Cyanoamino acid metabolism in Staphylococcus aureus subsp. aureus 11819-97
Subsystem of Path2Models BMID000000142212, a genome-scale metabolic model of Staphylococcus aureus subsp. aureus 11819-97. It holds 5 reactions and 4 genes.
The model assigns no subsystems; reactions are grouped by the KEGG pathway of their KEGG reaction, so a group may be only a fragment of its pathway. Arrows are two-way because the pipeline did not curate directions.

reaction | equation | compartment | EC | gene rule | PMID
MNXR2619_i: 5,10-Methylenetetrahydrofolate:glycine hydroxymethyltransferase | (6R)-5,10-methylenetetrahydrofolate + H2O + glycine <-> L-serine + (6S)-5,6,7,8-tetrahydrofolate | intracellular | 2.1.2.1 | MS7_2129 or MS7_1554 | -
MNXR41383_i: (5-Glutamyl)-peptide:amino-acid 5-glutamyltransferase | H2O + gamma-Glutamyl-beta-cyanoalanine <-> H(+) + 3-cyano-L-alaninate + L-glutamate | intracellular | 2.3.2.2 | MS7_0195 | -
MNXR59575_i: gamma-Glutamyl-beta-aminopropiononitrile amidohydrolase | H2O + gamma-glutamyl-beta-aminopropiononitrile <-> β-aminopropionitrile + L-glutamate | intracellular | 2.3.2.2 | MS7_0195 | -
MNXR842_i: L-Asparagine amidohydrolase | NH4(+) + L-aspartate(1-) <-> L-asparagine zwitterion + H2O | intracellular | 3.5.1.1, 3.5.1.38, 3.5.5.4 | MS7_1432 | -
MNXR844_i: L-aspartate:ammonia ligase (AMP-forming) | H(+) + diphosphate(3-) + AMP + L-asparagine zwitterion <-> NH4(+) + ATP + L-aspartate(1-) | intracellular | 6.3.1.1, 6.3.5.4 | MS7_1432 | -

Genes: MS7_1432, MS7_2129, MS7_1554, MS7_0195